2-Oxocarboxylic acid metabolism - Methanospirillum stamsii
KEGG pathway mstm01210
Organism: Methanospirillum stamsii (Prokaryotes > Archaea > Methanobacteriota > Methanospirillum)
Projected from a reference pathway through KEGG orthologs, so not all of it need apply to this organism.
Only part of this genome's gene assignments is listed here.
Class: Pathway map

2-Oxocarboxylic acids, also called 2-oxo acids and alpha-keto acids, are the most elementary set of metabolites that includes pyruvate (2-oxopropanoate), 2-oxobutanoate, oxaloacetate (2-oxosuccinate) and 2-oxoglutarate. This diagram illustrates the architecture of chain extension and modification reaction modules for 2-oxocarboxylic acids. The chain extension module RM001 is a tricarboxylic pathway where acetyl-CoA derived carbon is used to extend the chain length by one. The chain modification modules RM002 (including RM032) and RM033, together with a reductive amination step (RC00006 or RC00036), generate basic and branched-chain amino acids, respectively. The modification module RM030 is used in the biosynthesis of glucosinolates, a class of plant secondary metabolites, for conversion to oxime followed by addition of thio-glucose moiety. Furthermore, the chain extension from 2-oxoadipate to 2-oxosuberate is followed by coenzyme B biosynthesis in methonogenic archaea.

Reactions
* N-Acetyl-L-glutamate => N-Acetyl-L-glutamate 5-phosphate. ATP + N-Acetyl-L-glutamate <=> ADP + N-Acetyl-L-glutamate 5-phosphate (R02649, EC 2.7.2.8). Catalysed by acetylglutamate kinase: argB (ACKUB1_06180).
* N-Acetyl-L-glutamate 5-phosphate => N-Acetyl-L-glutamate 5-semialdehyde. N-Acetyl-L-glutamate 5-semialdehyde + Orthophosphate + NADP+ <=> N-Acetyl-L-glutamate 5-phosphate + NADPH + H+ (R03443, EC 1.2.1.38). Catalysed by N-acetyl-gamma-glutamyl-phosphate reductase: argC (ACKUB1_06195).
